One subsystem of iJN1463 (areias03/tmCOM), a genome-scale metabolic model of an organism or community that the file does not name: 21 reactions.
The model file names no subsystems; reactions are grouped by the subsystem or pathway that their identifiers have in BiGG, VMH, KEGG or MetaCyc, so a group may be only a fragment of its pathway.

1. Lysine oxygenase, EC 1.13.12.2
   L-Lysine + O2 → 5-Aminopentanamide + CO2 + H2O + H+  (cytosol)

2. 5 aminopentanamide amidohydrolase
   5-Aminopentanamide + H2O + H+ → 5-Aminopentanoate + Ammonium  (cytosol)

3. 5-aminopentanoate:2-oxoglutarate aminotransferase, EC 2.6.1.48
   5-Aminopentanoate + 2-Oxoglutarate ⇌ L-Glutamate + 5-Oxopentanoate  (cytosol)

4. 2 aminoadipate transaminase, EC 2.6.1.39
   2 Oxoadipate C6H6O5 + L-Glutamate ⇌ L 2 Aminoadipate C6H10NO4 + 2-Oxoglutarate  (cytosol)

5. D Lysine2 oxoglutarate aminotransferase
   2-Oxoglutarate + D-Lysine ⇌ 6-Amino-2-oxohexanoate + D-Glutamate  (cytosol)

6. PPD2CSPp spontaneous cyclization reaction
   6-Amino-2-oxohexanoate ⇌ Delta1-Piperideine-2-carboxylate + H2O  (cytosol)

7. L PipecolateNADP 2 oxidoreductase, EC 1.5.1.1, 1.5.1.21, 1.5.1.25
   Delta1-Piperideine-2-carboxylate + H+ + Nicotinamide adenine dinucleotide phosphate - reduced → L-pipecolic acid; piperidine-2-carboxylic acid + Nicotinamide adenine dinucleotide phosphate  (cytosol)

8. L Pipecolateoxygen 1 6 oxidoreductase, EC 1.5.3.7
   L-pipecolic acid; piperidine-2-carboxylic acid + O2 → Hydrogen peroxide + H+ + 2,3,4,5-Tetrahydropyridine-2-carboxylate  (cytosol)

9. AAPSAS, EC 1.2.1.31, 1.4.1.18
   H2O + H+ + 2,3,4,5-Tetrahydropyridine-2-carboxylate ⇌ L 2 Aminoadipate 6 semialdehyde C6H11NO3  (cytosol)

10. L-aminoadipate-semialdehyde dehydrogenase (NADH), EC 1.2.1.31
   L 2 Aminoadipate 6 semialdehyde C6H11NO3 + H2O + Nicotinamide adenine dinucleotide → L 2 Aminoadipate C6H10NO4 + 2 H+ + Nicotinamide adenine dinucleotide - reduced  (cytosol)

11. D Lysinepyruvate aminotransferase
   D-Lysine + Pyruvate ⇌ 6-Amino-2-oxohexanoate + D-Alanine  (cytosol)

12. Glutarate hydroxylase
   2-Oxoglutarate + Glutarate + O2 → (S)-2-Hydroxyglutarate + CO2 + Succinate  (cytosol)

13. Cadaverine aminotranferase
   1,5-Diaminopentane + 2-Oxoglutarate → L-Glutamate + H2O + H+ + Piperideine  (cytosol)

14. Piperideine dehydrogenase, EC 1.5.1
   2 H2O + Nicotinamide adenine dinucleotide + Piperideine → 5-Aminopentanoate + H+ + Nicotinamide adenine dinucleotide - reduced  (cytosol)

15. Glutarate-semialdehyde:NAD+ oxidoreductase, EC 1.2.1.20
   H2O + Nicotinamide adenine dinucleotide + 5-Oxopentanoate ⇌ Glutarate + 2 H+ + Nicotinamide adenine dinucleotide - reduced  (cytosol)

16. Glutaryl-CoA synthetase, EC 6.2.1.6
   ATP C10H12N5O13P3 + Coenzyme A + Glutarate → ADP C10H12N5O10P2 + Glutaryl-CoA mitochondria + Phosphate  (cytosol)

17. Glutaryl-CoA dehydrogenase (citosol), EC 1.3.8.6, 1.3.99.7
   Flavin adenine dinucleotide oxidized + Glutaryl-CoA mitochondria + H+ → Crotonoyl-CoA + CO2 + Flavin adenine dinucleotide reduced  (cytosol)

18. Lysine racemase, EC 5.1.1.5, 5.1.1.9
   L-Lysine ⇌ D-Lysine  (cytosol)

19. D Amino acid dehydrogenase
   Flavin adenine dinucleotide oxidized + H2O + D-Lysine → 6-Amino-2-oxohexanoate + Flavin adenine dinucleotide reduced + Ammonium  (cytosol)

20. 2 Oxoadipatelipoamde 2 oxidoreductase decarboxylating and acceptor succinylating, EC 1.2.4.2
   2 Oxoadipate C6H6O5 + H+ + Lipoamide C8H15NOS2 → S-Glutaryldihydrolipoamide + CO2  (cytosol)

21. Glutaryl CoAdihydrolipoamide S succinyltransferase, EC 2.3.1.61
   S-Glutaryldihydrolipoamide + Coenzyme A → Dihydrolipoamide C8H17NOS2 + Glutaryl-CoA mitochondria  (cytosol)

Subsystem: Lysine metabolism